iCN718 strain model 470.3106: Tryptophan metabolism
Organism: Acinetobacter baumannii strain 470.3106
11 reactions and 18 genes.

- ATP C10H12N5O13P3 + TRNA(Trp) + L-Tryptophan -> AMP C10H12N5O7P + Diphosphate + L-Tryptophanyl-tRNA(Trp) in the cytosol. Tryptophanyl-tRNA synthetase (EC 6.1.1.2), encoded by ABAYE0788.
- H2O + Indole 3 acetamide C10H10N2O <-> Indole 3 acetate C10H8NO2 + Ammonium in the cytosol. Amidase (EC 3.5.1.4), encoded by ABAYE1700 or ABAYE2422.
- L Formylkynurenine C11H12N2O4 + H2O <-> L-Alanine + H+ + N-Formylanthranilate in the cytosol. L-Formylkynurenine hydrolase (EC 3.7.1.3), encoded by ABAYE1599.
- L Kynurenine C10H12N2O3 + H2O <-> L-Alanine + Anthranilate + H+ in the cytosol. Kynureninase (EC 3.7.1.3), encoded by ABAYE1599.
- H2O + 3 Hydroxy L kynurenine C10H12N2O4 <-> 3 Hydroxyanthranilate C7H7NO3 + L-Alanine in the cytosol. 3 Hydroxy L kynurenine hydrolase (EC 3.7.1.3), encoded by ABAYE1599.
- 2 3 Hydroxyanthranilate C7H7NO3 + 2 O2 -> Cinnavalinante + 2 Hydrogen peroxide in the cytosol. CTLSE, encoded by ABAYE2270 or ABAYE2342 or ABAYE3366.
- H+ + Indolepyruvate C11H8NO3 <-> CO2 + Indole 3 acetaldehyde C10H9NO in the cytosol. Indole 3 pyruvate decarboxylase (EC 4.1.1.43, 4.1.1.74), encoded by ABAYE1030.
- H2O + Indole 3 acetaldehyde C10H9NO + NAD+ -> 2 H+ + Indole 3 acetate C10H8NO2 + NADH in the cytosol. Aldehyde dehydrogenase (indole-3-acetaldehyde, NAD) (EC 1.2.1.3), encoded by ABAYE1028 or ABAYE1460 or ABAYE2333 or ABAYE2837.
- H2O + Indole 3 acetaldehyde C10H9NO + NADP+ -> 2 H+ + Indole 3 acetate C10H8NO2 + NADPH in the cytosol. Aldehyde dehydrogenase  indole 3 acetaldehyde  NADP (EC 1.2.1.5), encoded by ABAYE1028 or ABAYE1460 or ABAYE2333 or ABAYE2837.
- 2 Oxoadipate + CoA + NAD+ -> CO2 + Glutaryl-CoA mitochondria + NADH in the cytosol. ODH2E, encoded by ABAYE0780.
- 5-Methyltetrahydrofolate + 3-(2-Aminoethyl)-1H-indol-5-ol <-> 5-Formyltetrahydrofolate + H2O + 5-MeOT in the cytosol. MTFF, encoded by ABAYE0624 or ABAYE2481 or ABAYE2566 or ABAYE2771 or ABAYE2871.

Genes: ABAYE0788, ABAYE1028, ABAYE1460, ABAYE2333, ABAYE2837, ABAYE1700, ABAYE2422, ABAYE1599, ABAYE1030, ABAYE2270, ABAYE2342, ABAYE3366, ABAYE0780, ABAYE0624, ABAYE2481, ABAYE2566, ABAYE2771, ABAYE2871